# Cardiolipin Biosynthesis CL(10:0/i-14:0/i-22:0/i-24:0) (SMP0604431)

Organism: Rattus norvegicus
Category: Metabolite Pathway / Metabolic
Propagated by homology from SMP0181380

## Summary
Cardiolipin (CL) is an important component of the inner mitochondrial membrane where it constitutes about 20% of the total lipid composition. It is essential for the optimal function of numerous enzymes that are involved in mitochondrial energy metabolism (Wikipedia). Cardiolipin biosynthesis occurs mainly in the mitochondria, but there also exists an alternative synthesis route for CDP-diacylglycerol that takes place in the endoplasmic reticulum. This second route may supplement this pathway. All membrane-localized enzymes are coloured dark green in the image. First, dihydroxyacetone phosphate (or glycerone phosphate) from glycolysis is used by the cytosolic enzyme glycerol-3-phosphate dehydrogenase [NAD(+)] to synthesize sn-glycerol 3-phosphate. Second, the mitochondrial outer membrane enzyme glycerol-3-phosphate acyltransferase esterifies an acyl-group to the sn-1 position of sn-glycerol 3-phosphate to form 1-acyl-sn-glycerol 3-phosphate (lysophosphatidic acid or LPA). Third, the enzyme 1-acyl-sn-glycerol-3-phosphate acyltransferase converts LPA into phosphatidic acid (PA or 1,2-diacyl-sn-glycerol 3-phosphate) by esterifying an acyl-group to the sn-2 position of the glycerol backbone. PA is then transferred to the inner mitochondrial membrane to continue cardiolipin synthesis. Fourth, magnesium-dependent phosphatidate cytidylyltransferase catalyzes the conversion of PA into CDP-diacylglycerol. Fifth, CDP-diacylglycerol--glycerol-3-phosphate 3-phosphatidyltransferase synthesizes phosphatidylglycerophosphate (PGP). Sixth, phosphatidylglycerophosphatase and protein-tyrosine phosphatase dephosphorylates PGP to form phosphatidylglycerol (PG). Last, cardiolipin synthase catalyzes the synthesis of cardiolipin by transferring a phosphatidyl group from a second CDP-diacylglycerol to PG. It requires a divalent metal cation cofactor.

## References
PMID 15057822, PMID 22673903, PMID 15489334, PMID 15632090